Terpenoid backbone biosynthesis in Bacteroidales bacterium UBA1232
Subsystem of 1950400.0 (lanl/friendlyNets), a genome-scale metabolic model of Bacteroidales bacterium UBA1232. It holds 16 reactions and 7 genes.
The model file names no subsystems; reactions are grouped by the subsystem or pathway that their identifiers have in BiGG, VMH, KEGG or MetaCyc, so a group may be only a fragment of its pathway.

1. (R)-Mevalonate:NADP+ oxidoreductase (CoA acylating) (rxn01501_c0), EC 1.1.1.34
   2 NADPH + 2 H+ + HMG-CoA => Mevalonic acid + 2 NADP + CoA  (cytosol)
   Genes: MDA3822114.1

2. ATP:(R)-5-diphosphomevalonate carboxy-lyase (adding ATP; isopentenyl-diphosphate-forming) (rxn00829_c0), EC 4.1.1.33
   5-diphosphomevalonate + ATP => ADP + Phosphate + CO2 + Isopentenyldiphosphate  (cytosol)
   Genes: MDA3822112.1

3. trans,trans-Farnesyl-diphosphate:isopentenyl-diphosphate farnesyltranstransferase (rxn01486_c0), EC 2.5.1.29
   Isopentenyldiphosphate + Farnesyldiphosphate => Geranylgeranyl diphosphate + PPi + H+  (cytosol)
   Genes: MDA3824179.1

4. Isopentenyl-diphosphate delta3-delta2-isomerase (rxn00830_c0), EC 5.3.3.2
   Isopentenyldiphosphate => DMAPP  (cytosol)

5. Dimethylallyl-diphosphate:isopentenyl-diphosphate (rxn01213_c0), EC 2.5.1.1
   Isopentenyldiphosphate + DMAPP => Geranyldiphosphate + PPi + H+  (cytosol)

6. Geranyl-diphosphate:isopentenyl-diphosphate geranyltrans-transferase (rxn01466_c0), EC 2.5.1.10
   Isopentenyldiphosphate + Geranyldiphosphate => PPi + H+ + Farnesyldiphosphate  (cytosol)

7. (2E,6E)-farnesyl-diphosphate:isopentenyl-diphosphate farnesyltranstransferase (adding 4 isopentenyl units) (rxn16108_c0), EC 2.5.1.30
   4 Isopentenyldiphosphate + Farnesyldiphosphate => 4 PPi + 4 H+ + all-trans-Heptaprenyl diphosphate  (cytosol)

8. (2E,6E)-farnesyl-diphosphate:isopentenyl-diphosphate cistransferase (adding 8 isopentenyl units) (rxn04308_c0), EC 2.5.1.31
   7 Isopentenyldiphosphate + trans,trans,cis-Geranylgeranyl diphosphate => 7 PPi + 7 H+ + Bactoprenyl diphosphate  (cytosol)

9. 1-Deoxy-D-xylulose-5-phosphate isomeroreductase (rxn03958_c0), EC 1.1.1.267
   NADPH + H+ + 1-deoxy-D-xylulose5-phosphate => NADP + 2-C-methyl-D-erythritol4-phosphate  (cytosol)

10. CTP: 2-C-Methyl-D-erythritol 4-phosphate cytidylyltransferase (rxn03907_c0), EC 2.7.7.60
   2-C-methyl-D-erythritol4-phosphate + CTP => PPi + 4--cytidine5-diphospho-2-C-methyl-D-erythritol  (cytosol)
   Genes: MDA3821075.1

11. ATP:4-(Cytidine 5'-diphospho)-2-C-methyl-D-erythritol 2-phosphotransferase (rxn03908_c0), EC 2.7.1.148
   4--cytidine5-diphospho-2-C-methyl-D-erythritol + ATP => ADP + H+ + 2-phospho-4--cytidine5-diphospho-2-C-methyl-D-erythritol  (cytosol)
   Genes: MDA3823134.1

12. 2-Phospho-4-(cytidine 5'-diphospho)-2-C-methyl-D-erythritol CMP-lyase (cyclizing) (rxn03910_c0), EC 4.6.1.12
   2-phospho-4--cytidine5-diphospho-2-C-methyl-D-erythritol <=> 2-C-methyl-D-erythritol2-4-cyclodiphosphate + CMP  (cytosol)
   Genes: MDA3823825.1

13. (E)-4-hydroxy-3-methylbut-2-en-1-yl-diphosphate:oxidized ferredoxinoxidoreductase (hydrating) (rxn14070_c0), EC 1.17.7.1
   2 H+ + 2-C-methyl-D-erythritol2-4-cyclodiphosphate + 2 Reducedferredoxin => H2O + 1-Hydroxy-2-methyl-2-butenyl 4-diphosphate + 2 Oxidizedferredoxin  (cytosol)

14. 1-hydroxy-2-methyl-2-(E)-butenyl 4-diphosphate reductase (dmpp) (rxn08352_c0), EC 1.17.1.2
   1-Hydroxy-2-methyl-2-butenyl 4-diphosphate + NADH + H+ => DMAPP + H2O + NAD  (cytosol)
   Genes: MDA3823721.1

15. isopentenyl-diphosphate:NAD(P)+ oxidoreductase (rxn04113_c0), EC 1.17.1.2
   NADPH + H+ + 1-Hydroxy-2-methyl-2-butenyl 4-diphosphate => H2O + NADP + Isopentenyldiphosphate  (cytosol)
   Genes: MDA3823721.1

16. isopentenyl phosphate kinase (rxn20839_c0), EC 2.7.4.-, 2.7.4.26
   ATP + H+ + Isopentenyl phosphate => ADP + Isopentenyldiphosphate  (cytosol)